One subsystem of Gut microbiome atlas model msp_0031, a genome-scale metabolic model of Bacteroides stercoris (metagenomic species pangenome msp_0031): 10 reactions.
The model file names no subsystems; reactions are grouped by the subsystem or pathway that their identifiers have in BiGG, VMH, KEGG or MetaCyc, so a group may be only a fragment of its pathway.

- H2O + L-Tryptophan -> NH3 + Pyruvate + indol in the cytosol. L-Tryotophan indole-lyase (deaminating) (EC 4.1.99.1), no gene assigned.
- L-Tryptophan + H+ -> CO2 + Tryptamine in the cytosol. L-Tryptophan decarboxy-lyase (EC 4.1.1.28), no gene assigned.
- H2O + Formylanthranilate <-> Formate + H+ + Anthranilate in the cytosol. N-Formylanthranilate amidohydrolase (EC 3.5.1.9), no gene assigned.
- H2O + N-Formylkynurenine <-> Formate + H+ + L-Kynurenine in the cytosol. N-Formyl-L-kynurenine amidohydrolase (EC 3.5.1.9), no gene assigned.
- H2O + 5-Hydroxy-N-formylkynurenine <-> Formate + H+ + 5-Hydroxykynurenine in the cytosol. Aryl-formylamine amidohydrolase (EC 3.5.1.9), no gene assigned.
- H+ + 5-Hydroxykynurenine -> CO2 + 5-Hydroxykynurenamine in the cytosol. 5-Hydroxykynurenamine decarboxy-lyase (EC 4.1.1.28), no gene assigned.
- 2-Oxoglutarate + L-Kynurenine <-> L-Glutamate + 4-(2-Aminophenyl)-2,4-dioxobutanoate in the cytosol. L-Kynurenine:2-oxoglutarate aminotransferase (EC 2.6.1.7), no gene assigned.
- 2-Oxoglutarate + 3-Hydroxy-L-kynurenine <-> L-Glutamate + 4-(2-Amino-3-hydroxyphenyl)-2,4-dioxobutanoate in the cytosol. 3-Hydroxy-L-kynurenine:2-oxoglutarate aminotransferase (EC 2.6.1.7), no gene assigned.
- H+ + 5-Hydroxy-L-tryptophan -> CO2 + Serotonin in the cytosol. 5-Hydroxy-L-tryptophan decarboxy-lyase (EC 4.1.1.28), no gene assigned.
- H2O + Indole-3-acetamide -> NH3 + Indoleacetate in the cytosol. Indole-3-acetamide amidohydrolase (EC 3.5.1.4), no gene assigned.

Subsystem: Tryptophan metabolism